A KEGG organism pathway
Organism: Usitatibacter palustris (Prokaryotes > Bacteria > Betaproteobacteria > Usitatibacter)
Derived from the reference map by orthology, which does not show that the pathway is active here.

Reaction sequence 1:
(1) Pyruvate => (S)-2-Acetolactate. (S)-2-Acetolactate + CO2 <=> 2 Pyruvate (R00226, EC 2.2.1.6). Catalysed by acetolactate synthase I/II/III large subunit: ilvI (DSM104440_01234), ilvG (DSM104440_02825); acetolactate synthase I/III small subunit: ilvH (DSM104440_01235).
(2) (S)-2-Acetolactate <=> 3-Hydroxy-3-methyl-2-oxobutanoic acid (R05071, EC 1.1.1.86). Catalysed by ketol-acid reductoisomerase: ilvC (DSM104440_01236).
(3) 3-Hydroxy-3-methyl-2-oxobutanoic acid => (R)-2,3-Dihydroxy-3-methylbutanoate. (R)-2,3-Dihydroxy-3-methylbutanoate + NADP+ <=> 3-Hydroxy-3-methyl-2-oxobutanoic acid + NADPH + H+ (R04440, EC 1.1.1.86). Catalysed by ketol-acid reductoisomerase: ilvC.
* Alternative to steps 2-3: (S)-2-Acetolactate => (R)-2,3-Dihydroxy-3-methylbutanoate. (R)-2,3-Dihydroxy-3-methylbutanoate + NADP+ <=> (S)-2-Acetolactate + NADPH + H+ (R04439, EC 1.1.1.86). Catalysed by ketol-acid reductoisomerase: ilvC.
(4) (R)-2,3-Dihydroxy-3-methylbutanoate => 3-Methyl-2-oxobutanoic acid. (R)-2,3-Dihydroxy-3-methylbutanoate <=> 3-Methyl-2-oxobutanoic acid + H2O (R04441, EC 4.2.1.9). Catalysed by dihydroxy-acid dehydratase: ilvD (DSM104440_00225).
(5) 3-Methyl-2-oxobutanoic acid <=> L-Valine. L-Valine + 2-Oxoglutarate <=> 3-Methyl-2-oxobutanoic acid + L-Glutamate (R01214, EC 2.6.1.42). Catalysed by branched-chain amino acid aminotransferase: ilvE (DSM104440_02563).
(6) New starting compound: 2-Oxobutanoate => (S)-2-Aceto-2-hydroxybutanoate. Pyruvate + 2-Oxobutanoate <=> (S)-2-Aceto-2-hydroxybutanoate + CO2 (R08648, EC 2.2.1.6). Catalysed by acetolactate synthase I/II/III large subunit: ilvI, ilvG; acetolactate synthase I/III small subunit: ilvH.
(7) (S)-2-Aceto-2-hydroxybutanoate <=> (R)-3-Hydroxy-3-methyl-2-oxopentanoate (R05069, EC 1.1.1.86). Catalysed by ketol-acid reductoisomerase: ilvC.
(8) (R)-3-Hydroxy-3-methyl-2-oxopentanoate => (R)-2,3-Dihydroxy-3-methylpentanoate. (R)-2,3-Dihydroxy-3-methylpentanoate + NADP+ <=> (R)-3-Hydroxy-3-methyl-2-oxopentanoate + NADPH + H+ (R05068, EC 1.1.1.86). Catalysed by ketol-acid reductoisomerase: ilvC.
(9) (R)-2,3-Dihydroxy-3-methylpentanoate => (S)-3-Methyl-2-oxopentanoic acid. (R)-2,3-Dihydroxy-3-methylpentanoate <=> (S)-3-Methyl-2-oxopentanoic acid + H2O (R05070, EC 4.2.1.9). Catalysed by dihydroxy-acid dehydratase: ilvD.
(10) (S)-3-Methyl-2-oxopentanoic acid <=> L-Isoleucine. L-Isoleucine + 2-Oxoglutarate <=> (S)-3-Methyl-2-oxopentanoic acid + L-Glutamate (R02199, EC 2.6.1.42). Catalysed by branched-chain amino acid aminotransferase: ilvE.

Reaction sequence 2:
(1) Oxaloacetate + Acetyl-CoA => Citrate. Citrate + CoA <=> Acetyl-CoA + H2O + Oxaloacetate (R00351, EC 2.3.3.1, 2.3.3.5). Catalysed by citrate synthase: gltA (DSM104440_01712); 2-methylcitrate synthase: prpC_2 (DSM104440_01701).
(2) Citrate => Isocitrate. Citrate <=> cis-Aconitate + H2O (R01325, EC 4.2.1.3). Catalysed by aconitate hydratase A / 2-methylisocitrate dehydratase: citB (DSM104440_01697). Then: Isocitrate <=> cis-Aconitate + H2O (R01900, EC 4.2.1.3). Catalysed by aconitate hydratase A / 2-methylisocitrate dehydratase: citB. Alternatively: Citrate <=> Isocitrate (R01324, EC 4.2.1.3). Catalysed by aconitate hydratase A / 2-methylisocitrate dehydratase: citB.
(3) Isocitrate => 2-Oxoglutarate. Isocitrate + NADP+ <=> Oxalosuccinate + NADPH + H+ (R01899, EC 1.1.1.42). Catalysed by isocitrate dehydrogenase: icd (DSM104440_01248). Then: Oxalosuccinate <=> 2-Oxoglutarate + CO2 (R00268, EC 1.1.1.42). Catalysed by isocitrate dehydrogenase: icd. Alternatively: Isocitrate + NADP+ <=> 2-Oxoglutarate + CO2 + NADPH + H+ (R00267, EC 1.1.1.42). Catalysed by isocitrate dehydrogenase: icd. Alternatively: Isocitrate + NAD+ <=> 2-Oxoglutarate + CO2 + NADH + H+ (R00709, EC 1.1.1.41). Catalysed by isocitrate dehydrogenase (NAD+): hicd (DSM104440_01883).

Reaction sequence 3:
(1) L-Glutamate => N-Acetyl-L-glutamate. Acetyl-CoA + L-Glutamate <=> CoA + N-Acetyl-L-glutamate (R00259, EC 2.3.1.1). Catalysed by glutamate N-acetyltransferase / amino-acid N-acetyltransferase: argJ (DSM104440_00655); amino-acid N-acetyltransferase: argA (DSM104440_03261).
(2) N-Acetyl-L-glutamate => N-Acetyl-L-glutamate 5-phosphate. ATP + N-Acetyl-L-glutamate <=> ADP + N-Acetyl-L-glutamate 5-phosphate (R02649, EC 2.7.2.8). Catalysed by acetylglutamate kinase: argB (DSM104440_03134).
(3) N-Acetyl-L-glutamate 5-phosphate => N-Acetyl-L-glutamate 5-semialdehyde. N-Acetyl-L-glutamate 5-semialdehyde + Orthophosphate + NADP+ <=> N-Acetyl-L-glutamate 5-phosphate + NADPH + H+ (R03443, EC 1.2.1.38). Catalysed by N-acetyl-gamma-glutamyl-phosphate reductase: argC (DSM104440_00488).
(4) N-Acetyl-L-glutamate 5-semialdehyde => N-Acetylornithine. N-Acetylornithine + 2-Oxoglutarate <=> N-Acetyl-L-glutamate 5-semialdehyde + L-Glutamate (R02283, EC 2.6.1.11). Catalysed by acetylornithine/N-succinyldiaminopimelate aminotransferase: argD (DSM104440_03241).
(5) N-Acetylornithine => L-Ornithine. N-Acetylornithine + L-Glutamate <=> L-Ornithine + N-Acetyl-L-glutamate (R02282, EC 2.3.1.35). Catalysed by glutamate N-acetyltransferase / amino-acid N-acetyltransferase: argJ.

Reaction sequence 4:
(1) 3-Methyl-2-oxobutanoic acid + Acetyl-CoA => alpha-Isopropylmalate. alpha-Isopropylmalate + CoA <=> Acetyl-CoA + 3-Methyl-2-oxobutanoic acid + H2O (R01213, EC 2.3.3.13). Catalysed by 2-isopropylmalate synthase: leuA (DSM104440_01239).
(2) alpha-Isopropylmalate => (2R,3S)-3-Isopropylmalate. alpha-Isopropylmalate <=> 2-Isopropylmaleate + H2O (R03968, EC 4.2.1.33). Catalysed by 3-isopropylmalate/(R)-2-methylmalate dehydratase large subunit: leuC (DSM104440_01478); 3-isopropylmalate/(R)-2-methylmalate dehydratase small subunit: leuD (DSM104440_01482). Then: (2R,3S)-3-Isopropylmalate <=> 2-Isopropylmaleate + H2O (R04001, EC 4.2.1.33). Catalysed by 3-isopropylmalate/(R)-2-methylmalate dehydratase large subunit: leuC; 3-isopropylmalate/(R)-2-methylmalate dehydratase small subunit: leuD.
(3) (2R,3S)-3-Isopropylmalate => 4-Methyl-2-oxopentanoate. (2R,3S)-3-Isopropylmalate + NAD+ <=> (2S)-2-Isopropyl-3-oxosuccinate + NADH + H+ (R04426, EC 1.1.1.85). Catalysed by 3-isopropylmalate dehydrogenase: leuB (DSM104440_01483). Then: 4-Methyl-2-oxopentanoate + CO2 <=> (2S)-2-Isopropyl-3-oxosuccinate (R01652). Non-enzymatic.

Reaction sequence 5 (genes listed for only part of it):
(1) Pyruvate => (R)-2-Methylmalate. Reaction R07399. No gene is listed for this step.
(2) (R)-2-Methylmalate => 2-Methylmaleate. (R)-2-Methylmalate <=> 2-Methylmaleate + H2O (R03896, EC 4.2.1.35). Catalysed by 3-isopropylmalate/(R)-2-methylmalate dehydratase large subunit: leuC; 3-isopropylmalate/(R)-2-methylmalate dehydratase small subunit: leuD.
(3) 2-Methylmaleate => D-erythro-3-Methylmalate. 2-Methylmaleate + H2O <=> D-erythro-3-Methylmalate (R03898, EC 4.2.1.35). Catalysed by 3-isopropylmalate/(R)-2-methylmalate dehydratase large subunit: leuC; 3-isopropylmalate/(R)-2-methylmalate dehydratase small subunit: leuD.
(4) D-erythro-3-Methylmalate => 2-Oxobutanoate. 2-Oxobutanoate + CO2 + NADH + H+ <=> D-erythro-3-Methylmalate + NAD+ (R00994, EC 1.1.1.85). Catalysed by 3-isopropylmalate dehydrogenase: leuB.

Further reactions:
* L-Aspartate => 4-Phospho-L-aspartate. ATP + L-Aspartate <=> ADP + 4-Phospho-L-aspartate (R00480, EC 2.7.2.4). Catalysed by aspartate kinase: lysC (DSM104440_01095).
* 4-Phospho-L-aspartate => L-Aspartate 4-semialdehyde. L-Aspartate 4-semialdehyde + Orthophosphate + NADP+ <=> 4-Phospho-L-aspartate + NADPH + H+ (R02291, EC 1.2.1.11). Catalysed by aspartate-semialdehyde dehydrogenase: asd (DSM104440_01484).
* Links 2-Oxoglutarate + L-Phenylalanine and L-Glutamate + Phenylpyruvate. L-Phenylalanine + 2-Oxoglutarate <=> Phenylpyruvate + L-Glutamate (R00694, EC 2.6.1.1). Catalysed by aspartate aminotransferase: aatA (DSM104440_02043).
* Links 2-Oxoglutarate + L-Tyrosine and L-Glutamate + 3-(4-Hydroxyphenyl)pyruvate. L-Tyrosine + 2-Oxoglutarate <=> 3-(4-Hydroxyphenyl)pyruvate + L-Glutamate (R00734, EC 2.6.1.1). Catalysed by aspartate aminotransferase: aatA.
* 2-Oxoglutarate => Succinyl-CoA. 2 Reduced ferredoxin + Succinyl-CoA + CO2 + 2 H+ <=> 2 Oxidized ferredoxin + 2-Oxoglutarate + CoA (R01197, EC 1.2.7.11, 1.2.7.3). Catalysed by 2-oxoglutarate/2-oxoacid ferredoxin oxidoreductase subunit alpha: korA (DSM104440_01859); 2-oxoglutarate/2-oxoacid ferredoxin oxidoreductase subunit beta: DSM104440_01860.
* 2-Oxoglutarate => Succinyl-CoA. 2-Oxoglutarate + CoA + NAD+ <=> Succinyl-CoA + CO2 + NADH + H+ (R08549, EC 1.2.1.105). Catalysed by 2-oxoglutarate dehydrogenase E1 component: sucA (DSM104440_01713); dihydrolipoyl dehydrogenase: sthA_1 (DSM104440_01364), pdhD (DSM104440_01541), lpd (DSM104440_01717); 2-oxoglutarate dehydrogenase E2 component (dihydrolipoamide succinyltransferase): sucB (DSM104440_01714).
* 2-Oxoadipate => Glutaryl-CoA. 2-Oxoadipate + CoA + NAD+ <=> Glutaryl-CoA + CO2 + NADH + H+ (R01933, EC 1.2.1.-). Catalysed by dihydrolipoyl dehydrogenase: sthA_1, pdhD, lpd; 2-oxoglutarate dehydrogenase E2 component (dihydrolipoamide succinyltransferase): sucB.
* Pyruvate => Acetyl-CoA. Pyruvate + CoA + NAD+ <=> Acetyl-CoA + CO2 + NADH + H+ (R00209, EC 1.2.1.104). Catalysed by pyruvate dehydrogenase E1 component: aceE (DSM104440_01366); dihydrolipoyl dehydrogenase: sthA_1, pdhD, lpd; pyruvate dehydrogenase E2 component (dihydrolipoyllysine-residue acetyltransferase): aceF (DSM104440_01365).
* Pyruvate => Acetyl-CoA. 2 Reduced ferredoxin + Acetyl-CoA + CO2 + 2 H+ <=> 2 Oxidized ferredoxin + Pyruvate + CoA (R01196, EC 1.2.7.1, 1.2.7.11). Catalysed by pyruvate ferredoxin oxidoreductase alpha subunit: porA (DSM104440_00991); pyruvate ferredoxin oxidoreductase beta subunit: DSM104440_00992; pyruvate ferredoxin oxidoreductase gamma subunit: padE (DSM104440_00990); 2-oxoglutarate/2-oxoacid ferredoxin oxidoreductase subunit alpha: korA; 2-oxoglutarate/2-oxoacid ferredoxin oxidoreductase subunit beta: DSM104440_01860.
* 3-Methyl-2-oxobutanoic acid => 2-Methylpropanoyl-CoA. 3-Methyl-2-oxobutanoic acid + CoA + NAD+ <=> 2-Methylpropanoyl-CoA + CO2 + NADH + H+ (R01210, EC 1.2.1.25). Catalysed by dihydrolipoyl dehydrogenase: sthA_1, pdhD, lpd.
* 2-Oxobutanoate => Propanoyl-CoA. 2 Oxidized ferredoxin + 2-Oxobutanoate + CoA <=> 2 Reduced ferredoxin + Propanoyl-CoA + CO2 + 2 H+ (R01199, EC 1.2.7.1). Catalysed by pyruvate ferredoxin oxidoreductase alpha subunit: porA; pyruvate ferredoxin oxidoreductase beta subunit: DSM104440_00992; pyruvate ferredoxin oxidoreductase gamma subunit: padE.
* 2-Oxobutanoate <=> (S)-2-Aminobutanoate. (S)-2-Aminobutanoate + 2-Oxoglutarate <=> 2-Oxobutanoate + L-Glutamate (R10991, EC 2.6.1.42). Catalysed by branched-chain amino acid aminotransferase: ilvE.
* (S)-3-Methyl-2-oxopentanoic acid => (S)-2-Methylbutanoyl-CoA. (S)-3-Methyl-2-oxopentanoic acid + CoA + NAD+ <=> (S)-2-Methylbutanoyl-CoA + CO2 + NADH + H+ (R03171, EC 1.2.1.25). Catalysed by dihydrolipoyl dehydrogenase: sthA_1, pdhD, lpd.
* Oxaloacetate <=> L-Aspartate. L-Aspartate + 2-Oxoglutarate <=> Oxaloacetate + L-Glutamate (R00355, EC 2.6.1.1). Catalysed by aspartate aminotransferase: aatA.
* alpha-Isopropylmalate => (2R,3S)-3-Isopropylmalate. (2R,3S)-3-Isopropylmalate <=> alpha-Isopropylmalate (R10170, EC 4.2.1.33). Catalysed by 3-isopropylmalate/(R)-2-methylmalate dehydratase large subunit: leuC; 3-isopropylmalate/(R)-2-methylmalate dehydratase small subunit: leuD.
* (2R,3S)-3-Isopropylmalate => 4-Methyl-2-oxopentanoate. (2R,3S)-3-Isopropylmalate + NAD+ <=> 4-Methyl-2-oxopentanoate + CO2 + NADH + H+ (R10052, EC 1.1.1.85). Catalysed by 3-isopropylmalate dehydrogenase: leuB.
* 4-Methyl-2-oxopentanoate <=> L-Leucine. L-Leucine + 2-Oxoglutarate <=> 4-Methyl-2-oxopentanoate + L-Glutamate (R01090, EC 2.6.1.42). Catalysed by branched-chain amino acid aminotransferase: ilvE.
* 4-Methyl-2-oxopentanoate => 3-Methylbutanoyl-CoA. 4-Methyl-2-oxopentanoate + CoA + NAD+ <=> 3-Methylbutanoyl-CoA + CO2 + NADH + H+ (R01651, EC 1.2.1.25). Catalysed by dihydrolipoyl dehydrogenase: sthA_1, pdhD, lpd.
* L-Alanine <=> Pyruvate. L-Alanine + Glyoxylate <=> Pyruvate + Glycine (R00369, EC 2.6.1.44). Catalysed by alanine-glyoxylate transaminase / serine-glyoxylate transaminase / serine-pyruvate transaminase: sgaA_1 (DSM104440_01987), sgaA_2 (DSM104440_02332), pucG (DSM104440_03093).
* 2-(2'-Methylthio)ethylmalic acid <=> 3-(2'-Methylthio)ethylmalic acid (R08620, EC 4.2.1.170). Catalysed by 3-isopropylmalate/(R)-2-methylmalate dehydratase large subunit: leuC.
* Links 2-Oxo-5-methylthiopentanoic acid and Homomethionine. 2-Oxo-5-methylthiopentanoic acid + L-Amino acid <=> Homomethionine + 2-Oxo acid (R08622, EC 2.6.1.-). Catalysed by branched-chain amino acid aminotransferase: ilvE.
* 2-(3'-Methylthio)propylmalic acid <=> 3-(3'-Methylthio)propylmalic acid (R08624, EC 4.2.1.170). Catalysed by 3-isopropylmalate/(R)-2-methylmalate dehydratase large subunit: leuC.
* Links 2-Oxo-6-methylthiohexanoic acid and Dihomomethionine. 2-Oxo-6-methylthiohexanoic acid + L-Amino acid <=> Dihomomethionine + 2-Oxo acid (R08626, EC 2.6.1.-). Catalysed by branched-chain amino acid aminotransferase: ilvE.
* 2-(4'-Methylthio)butylmalic acid <=> 3-(4'-Methylthio)butylmalic acid (R08628, EC 4.2.1.170). Catalysed by 3-isopropylmalate/(R)-2-methylmalate dehydratase large subunit: leuC.
* 2-(5'-Methylthio)pentylmalic acid <=> 3-(5'-Methylthio)pentylmalic acid (R08634, EC 4.2.1.170). Catalysed by 3-isopropylmalate/(R)-2-methylmalate dehydratase large subunit: leuC.
* 2-(6'-Methylthio)hexylmalic acid <=> 3-(6'-Methylthio)hexylmalic acid (R08641, EC 4.2.1.170). Catalysed by 3-isopropylmalate/(R)-2-methylmalate dehydratase large subunit: leuC.
* 2-(7'-Methylthio)heptylmalic acid <=> 3-(7'-Methylthio)heptylmalic acid (R08645, EC 4.2.1.170). Catalysed by 3-isopropylmalate/(R)-2-methylmalate dehydratase large subunit: leuC.

This pathway is 2-Oxocarboxylic acid metabolism - Usitatibacter palustris.
KEGG pathway upl01210
Class: Pathway map

Modules complete in this genome:
* Valine/isoleucine biosynthesis, pyruvate => valine / 2-oxobutanoate => isoleucine (M00019)
* Ornithine biosynthesis, glutamate => ornithine (M00028)
* Citrate cycle, first carbon oxidation, oxaloacetate => 2-oxoglutarate (M00010)
* Citrate cycle, second carbon oxidation, 2-oxoglutarate => oxaloacetate (M00011)
* Leucine biosynthesis, 2-oxoisovalerate => 2-oxoisocaproate (M00432)
* Pyruvate oxidation, pyruvate => acetyl-CoA (M00307)
